A KEGG organism pathway
Organism: Xanthomonas citri pv. citri MN12 (Prokaryotes > Bacteria > other Gammaproteobacteria > Xanthomonas) (part 8 of 8)
Genes are placed on KEGG's reference pathway by orthology. The organism may not use every step.

[Further reactions]
* L-Fuculose 1-phosphate <=> Glycerone phosphate. L-Fuculose 1-phosphate <=> Glycerone phosphate + (S)-Lactaldehyde (R02262, EC 4.1.2.17). Catalysed by L-fuculose-phosphate aldolase: J164_04375.
* L-Fucose <=> L-Fucono-1,5-lactone. L-Fucose + NAD+ <=> L-Fucono-1,5-lactone + NADH + H+ (R08926, EC 1.1.1.122). Catalysed by D-threo-aldose 1-dehydrogenase: J164_00272, J164_04316.
* L-Fucono-1,5-lactone <=> L-Fuconate. L-Fucono-1,5-lactone + H2O <=> L-Fuconate (R10689, EC 3.1.1.120). Catalysed by L-fucono-1,5-lactonase: J164_04317.
* Nitroalkane <=> Nitrite. Ethylnitronate + Oxygen + Reduced FMN <=> Acetaldehyde + Nitrite + FMN + H2O (R00025, EC 1.13.12.16). Catalysed by nitronate monooxygenase: J164_01428.
* Peptide <=> L-Proline. Peptide + H2O <=> L-Proline + Peptide (R00135, EC 3.4.11.5). Catalysed by proline iminopeptidase: J164_01031.
* 4-Carboxy-4-hydroxy-2-oxoadipate <=> Oxaloacetate. 4-Carboxy-4-hydroxy-2-oxoadipate <=> Oxaloacetate + Pyruvate (R00350, EC 4.1.3.17). Catalysed by 4-hydroxy-4-methyl-2-oxoglutarate aldolase: J164_04283.
* 4-Hydroxy-2-oxoglutarate <=> Glyoxylate. 4-Hydroxy-2-oxoglutarate <=> Pyruvate + Glyoxylate (R00470, EC 4.1.3.42). Catalysed by 2-dehydro-3-deoxyphosphogluconate aldolase / (4S)-4-hydroxy-2-oxoglutarate aldolase: J164_02214.
* L-Asparagine <=> L-Aspartate. L-Asparagine + H2O <=> L-Aspartate + Ammonia (R00485, EC 3.5.1.1). Catalysed by L-asparaginase: J164_01054; L-asparaginase / beta-aspartyl-peptidase: J164_00363.
* L-Asparagine <=> L-Aspartate. ATP + L-Aspartate + L-Glutamine + H2O <=> AMP + Diphosphate + L-Asparagine + L-Glutamate (R00578, EC 6.3.5.4). Catalysed by asparagine synthase (glutamine-hydrolysing): J164_00160, J164_00168, J164_01576, J164_01618.
* ITP <=> IMP. ITP + H2O <=> IMP + Diphosphate (R00720, EC 3.6.1.66). Catalysed by XTP/dITP diphosphohydrolase: J164_03559; nucleoside triphosphate diphosphatase: J164_03226.
* ITP <=> IDP. ATP + IDP <=> ADP + ITP (R00722, EC 2.7.4.6). Catalysed by nucleoside-diphosphate kinase: J164_02162.
* Ethanol <=> Acetaldehyde. Ethanol + NADP+ <=> Acetaldehyde + NADPH + H+ (R00746, EC 1.1.1.2). Catalysed by alcohol dehydrogenase (NADP+): J164_00141.
* Ethanol <=> Acetaldehyde. Ethanol + NAD+ <=> Acetaldehyde + NADH + H+ (R00754, EC 1.1.1.1). Catalysed by S-(hydroxymethyl)glutathione dehydrogenase / alcohol dehydrogenase: J164_00769, J164_00853; alcohol dehydrogenase, propanol-preferring: J164_02991.
* D-Ribose <=> D-Ribose 5-phosphate. ATP + D-Ribose <=> ADP + D-Ribose 5-phosphate (R01051, EC 2.7.1.15). Catalysed by ribokinase: J164_00941, J164_03241.
* ADP-ribose <=> D-Ribose 5-phosphate. ADP-ribose + H2O <=> AMP + D-Ribose 5-phosphate (R01054, EC 3.6.1.13, 3.6.1.-). Catalysed by ADP-ribose diphosphatase: J164_01033; ADP compounds hydrolase: J164_03228.
* 2-Oxosuccinamate <=> Oxaloacetate. 2-Oxosuccinamate + H2O <=> Oxaloacetate + Ammonia (R00348, EC 3.5.1.3). Catalysed by omega-amidase: J164_02480.
* 5-Methylcytosine <=> Thymine. 5-Methylcytosine + H2O <=> Thymine + Ammonia (R01411, EC 3.5.4.1). Catalysed by cytosine/creatinine deaminase: J164_00756.
* 1,4-beta-D-Xylan <=> D-Xylose. D-Xylose + 1,4-beta-D-Xylan <=> 1,4-beta-D-Xylan + H2O (R01433, EC 3.2.1.37). Catalysed by xylan 1,4-beta-xylosidase: J164_01413, J164_04184, J164_04315, J164_04363.
* D-Xylose <=> D-Xylulose (R01432, EC 5.3.1.5). Catalysed by xylose isomerase: J164_01919, J164_04358.
* Cob(I)alamin <=> Cobamide coenzyme. ATP + Cob(I)alamin <=> Triphosphate + Cobamide coenzyme (R01492, EC 2.5.1.17). Catalysed by cob(I)alamin adenosyltransferase: J164_00993; cob(I)alamin adenosyltransferase: J164_03348.
* Deoxycytidine <=> dCMP. dCMP + H2O <=> Deoxycytidine + Orthophosphate (R01664, EC 3.1.3.5). Catalysed by 5'-nucleotidase: J164_01744; 5'/3'-nucleotidase: J164_01867.
* Pyridoxal <=> Pyridoxamine. Pyridoxamine + H2O + Oxygen <=> Pyridoxal + Ammonia + Hydrogen peroxide (R01710, EC 1.4.3.5). Catalysed by pyridoxamine 5'-phosphate oxidase: J164_03170.
* Pyridoxal <=> Pyridoxine. Pyridoxine + Oxygen <=> Pyridoxal + Hydrogen peroxide (R01711, EC 1.4.3.5). Catalysed by pyridoxamine 5'-phosphate oxidase: J164_03170.
* (R)-S-Lactoylglutathione <=> (R)-Lactate. (R)-S-Lactoylglutathione + H2O <=> Glutathione + (R)-Lactate (R01736, EC 3.1.2.6). Catalysed by hydroxyacylglutathione hydrolase: J164_01217.
* 2-Keto-D-gluconic acid <=> D-Gluconic acid. D-Gluconic acid + NADP+ <=> 2-Keto-D-gluconic acid + NADPH + H+ (R01739, EC 1.1.1.215). Catalysed by glyoxylate/hydroxypyruvate/2-ketogluconate reductase: J164_02889.
* O-Acetyl-L-homoserine <=> L-Homoserine. Acetyl-CoA + L-Homoserine <=> CoA + O-Acetyl-L-homoserine (R01776, EC 2.3.1.31). Catalysed by homoserine O-acetyltransferase/O-succinyltransferase: J164_02491, J164_03201.
* O-Acetyl-L-homoserine <=> L-Homocysteine. O-Acetyl-L-homoserine + Thiosulfate + Thioredoxin + H+ <=> L-Homocysteine + Sulfite + Thioredoxin disulfide + Acetate (R02026). Catalysed by cystathionine gamma-synthase: J164_03200.
* Imidazole-4-acetaldehyde <=> Imidazole-4-acetate. Imidazole-4-acetaldehyde + NAD+ + H2O <=> Imidazole-4-acetate + NADH + H+ (R04065, EC 1.2.1.3). Catalysed by aldehyde dehydrogenase (NAD+): J164_01005, J164_04370.
* N-Methylhistamine <=> Methylimidazole acetaldehyde. N-Methylhistamine + H2O + Oxygen <=> Methylimidazole acetaldehyde + Ammonia + Hydrogen peroxide (R04674, EC 1.4.3.4). Catalysed by monoamine oxidase: J164_03586.
* Arachidonate <=> Phosphatidylcholine. Phosphatidylcholine + H2O <=> 1-Acyl-sn-glycero-3-phosphocholine + Arachidonate (R01317, EC 3.1.1.4). Catalysed by phospholipase A1/A2: J164_01606.
* Nicotinamide-beta-riboside <=> Nicotinamide D-ribonucleotide. Nicotinamide D-ribonucleotide + H2O <=> Nicotinamide-beta-riboside + Orthophosphate (R02323, EC 3.1.3.5). Catalysed by 5'-nucleotidase: J164_01744; 5'/3'-nucleotidase: J164_01867.
* Nicotinamide D-ribonucleotide <=> NAD+. NAD+ + H2O <=> AMP + Nicotinamide D-ribonucleotide (R00103, EC 3.6.1.22, 3.6.1.9). Catalysed by NAD+ diphosphatase: J164_00620; nucleoside triphosphate diphosphatase: J164_03226.
* Nicotinamide D-ribonucleotide <=> NAD+. ATP + Nicotinamide D-ribonucleotide <=> Diphosphate + NAD+ (R00137, EC 2.7.7.1, 2.7.7.18). Catalysed by nicotinate-nucleotide adenylyltransferase: J164_02943; bifunctional NMN adenylyltransferase/nudix hydrolase: J164_00790.
* Nicotinamide D-ribonucleotide <=> Nicotinamide. Nicotinamide D-ribonucleotide + Diphosphate <=> Nicotinamide + 5-Phospho-alpha-D-ribose 1-diphosphate (R01271, EC 2.4.2.12). Catalysed by nicotinamide phosphoribosyltransferase: J164_00791.
* Nicotinamide D-ribonucleotide <=> Nicotinate D-ribonucleotide. Nicotinamide D-ribonucleotide + H2O <=> Nicotinate D-ribonucleotide + Ammonia (R02322, EC 3.5.1.42). Catalysed by nicotinamide-nucleotide amidase: J164_01880.
* 2,4-Diketo-3-deoxy-L-fuconate <=> (S)-Lactate. 2,4-Diketo-3-deoxy-L-fuconate + H2O <=> (S)-Lactate + Pyruvate (R10691, EC 3.7.1.26). Catalysed by 2,4-didehydro-3-deoxy-L-rhamnonate hydrolase: J164_04319.
* Deoxyuridine <=> dUMP. ATP + Deoxyuridine <=> ADP + dUMP (R02099, EC 2.7.1.21). Catalysed by thymidine kinase: J164_04413.
* Deoxyuridine <=> dUMP. dUMP + H2O <=> Deoxyuridine + Orthophosphate (R02102, EC 3.1.3.5). Catalysed by 5'-nucleotidase: J164_01744; 5'/3'-nucleotidase: J164_01867.
* (R)-S-Lactoylglutathione <=> Methylglyoxal. (R)-S-Lactoylglutathione <=> Glutathione + Methylglyoxal (R02530, EC 4.4.1.5). Catalysed by lactoylglutathione lyase: J164_03790.
* beta-D-Fructose 6-phosphate <=> alpha-D-Glucose 6-phosphate. alpha-D-Glucose 6-phosphate <=> beta-D-Fructose 6-phosphate (R02740, EC 5.3.1.9). Catalysed by glucose-6-phosphate isomerase: J164_01933.
* 2-Deoxy-D-ribose 5-phosphate <=> Deoxyribose. 2-Deoxy-D-ribose 5-phosphate + ADP <=> Deoxyribose + ATP (R02750, EC 2.7.1.15). Catalysed by ribokinase: J164_00941, J164_03241.
* 3-Oxoacyl-[acyl-carrier protein] <=> (3R)-3-Hydroxyacyl-[acyl-carrier protein]. (3R)-3-Hydroxyacyl-[acyl-carrier protein] + NADP+ <=> 3-Oxoacyl-[acyl-carrier protein] + NADPH + H+ (R02767, EC 1.1.1.100). Catalysed by 3-oxoacyl-[acyl-carrier protein] reductase: J164_00195, J164_00502, J164_01257, J164_04219.
* (3R)-3-Hydroxyacyl-[acyl-carrier protein] <=> trans-2,3-Dehydroacyl-[acyl-carrier protein]. (3R)-3-Hydroxyacyl-[acyl-carrier protein] <=> trans-2,3-Dehydroacyl-[acyl-carrier protein] + H2O (R10208, EC 4.2.1.59). Catalysed by 3-hydroxyacyl-[acyl-carrier protein] dehydratase / trans-2-decenoyl-[acyl-carrier protein] isomerase: J164_03782; 3-hydroxyacyl-[acyl-carrier-protein] dehydratase: J164_01552.
* UDP-N-acetylmuramoyl-L-alanyl-gamma-D-glutamyl-L-lysine <=> UDPMurNAc(oyl-L-Ala-D-gamma-Glu-L-Lys-D-Ala-D-Ala). ATP + UDP-N-acetylmuramoyl-L-alanyl-gamma-D-glutamyl-L-lysine + D-Alanyl-D-alanine <=> ADP + Orthophosphate + UDPMurNAc(oyl-L-Ala-D-gamma-Glu-L-Lys-D-Ala-D-Ala) (R04573, EC 6.3.2.10). Catalysed by UDP-N-acetylmuramoyl-tripeptide--D-alanyl-D-alanine ligase: J164_00897.
* UDPMurNAc(oyl-L-Ala-D-gamma-Glu-L-Lys-D-Ala-D-Ala) <=> MurAc(oyl-L-Ala-D-gamma-Glu-L-Lys-D-Ala-D-Ala)-diphospho-undecaprenol. UDPMurNAc(oyl-L-Ala-D-gamma-Glu-L-Lys-D-Ala-D-Ala) + di-trans,poly-cis-Undecaprenyl phosphate <=> UMP + MurAc(oyl-L-Ala-D-gamma-Glu-L-Lys-D-Ala-D-Ala)-diphospho-undecaprenol (R05629, EC 2.7.8.13). Catalysed by phospho-N-acetylmuramoyl-pentapeptide-transferase: J164_00898.
* MurAc(oyl-L-Ala-D-gamma-Glu-L-Lys-D-Ala-D-Ala)-diphospho-undecaprenol <=> Undecaprenyl-diphospho-N-acetylmuramoyl-(N-acetylglucosamine)-L-alanyl-gamma-D-glutamyl-L-lysyl-D-alanyl-D-alanine. MurAc(oyl-L-Ala-D-gamma-Glu-L-Lys-D-Ala-D-Ala)-diphospho-undecaprenol + UDP-N-acetyl-alpha-D-glucosamine <=> Undecaprenyl-diphospho-N-acetylmuramoyl-(N-acetylglucosamine)-L-alanyl-gamma-D-glutamyl-L-lysyl-D-alanyl-D-alanine + UDP (R05662, EC 2.4.1.227). Catalysed by UDP-N-acetylglucosamine--N-acetylmuramyl-(pentapeptide) pyrophosphoryl-undecaprenol N-acetylglucosamine transferase: J164_00900.
* XTP <=> Xanthosine 5'-phosphate. XTP + H2O <=> Xanthosine 5'-phosphate + Diphosphate (R02720, EC 3.6.1.66). Catalysed by XTP/dITP diphosphohydrolase: J164_03559.
* 5-Hydroxyindoleacetaldehyde <=> Serotonin. Serotonin + H2O + Oxygen <=> 5-Hydroxyindoleacetaldehyde + Ammonia + Hydrogen peroxide (R02908, EC 1.4.3.4). Catalysed by monoamine oxidase: J164_03586.
* Pantetheine <=> Pantetheine 4'-phosphate. ATP + Pantetheine <=> ADP + Pantetheine 4'-phosphate (R02971, EC 2.7.1.33). Catalysed by type III pantothenate kinase: J164_04146.
* UDP-N-acetylmuramoyl-L-alanine <=> UDP-N-acetylmuramate. ATP + UDP-N-acetylmuramate + L-Alanine <=> ADP + Orthophosphate + UDP-N-acetylmuramoyl-L-alanine (R03193, EC 6.3.2.8). Catalysed by UDP-N-acetylmuramate--alanine ligase: J164_00901.
* O-Acetyl-L-homoserine <=> L-Cystathionine. O-Acetyl-L-homoserine + L-Cysteine <=> L-Cystathionine + Acetate (R03217, EC 2.5.1.48). Catalysed by cystathionine gamma-synthase: J164_03200.
* 4-Trimethylammoniobutanal <=> 4-Trimethylammoniobutanoate. 4-Trimethylammoniobutanal + NAD+ + H2O <=> 4-Trimethylammoniobutanoate + NADH + H+ (R03283, EC 1.2.1.3). Catalysed by aldehyde dehydrogenase (NAD+): J164_01005, J164_04370.
* 2-Carboxy-2,5-dihydro-5-oxofuran-2-acetate <=> 3-Carboxy-cis,cis-muconate (R03307, EC 5.5.1.2). Catalysed by 3-carboxy-cis,cis-muconate cycloisomerase: J164_00487.
* 3-Carboxy-cis,cis-muconate <=> 3,4-Dihydroxybenzoate. 3,4-Dihydroxybenzoate + Oxygen <=> 3-Carboxy-cis,cis-muconate (R01631, EC 1.13.11.3). Catalysed by protocatechuate 3,4-dioxygenase, alpha subunit: J164_00486; protocatechuate 3,4-dioxygenase, beta subunit: J164_00485.
* 2-Carboxy-2,5-dihydro-5-oxofuran-2-acetate <=> 2-Oxo-2,3-dihydrofuran-5-acetate. 2-Carboxy-2,5-dihydro-5-oxofuran-2-acetate <=> 2-Oxo-2,3-dihydrofuran-5-acetate + CO2 (R03470, EC 4.1.1.44). Catalysed by 4-carboxymuconolactone decarboxylase: J164_00489.
* 3'-AMP <=> Adenosine. 3'-AMP + H2O <=> Adenosine + Orthophosphate (R01562, EC 3.1.3.6). Catalysed by 5'/3'-nucleotidase: J164_01867.
* 3'-UMP <=> Uridine. 3'-UMP + H2O <=> Uridine + Orthophosphate (R01877, EC 3.1.3.6). Catalysed by 5'/3'-nucleotidase: J164_01867.
* Carbamate <=> Carbamoyl phosphate. ATP + Carbamate <=> ADP + Carbamoyl phosphate (R01395, EC 6.3.5.5). Catalysed by carbamoyl-phosphate synthase large subunit: J164_02007; carbamoyl-phosphate synthase small subunit: J164_02005.
* D-Allose 6-phosphate <=> D-Allulose 6-phosphate (R09030, EC 5.3.1.6). Catalysed by ribose 5-phosphate isomerase B: J164_00283.
* L-Selenocysteine <=> L-Alanine + Hydrogen selenide. L-Selenocysteine + Reduced acceptor <=> Hydrogen selenide + L-Alanine + Acceptor (R03599, EC 4.4.1.16). Catalysed by cysteine desulfurase / selenocysteine lyase: J164_03098.
* Linoleate <=> Phosphatidylcholine. Phosphatidylcholine + H2O <=> 1-Acyl-sn-glycero-3-phosphocholine + Linoleate (R07064, EC 3.1.1.4). Catalysed by phospholipase A1/A2: J164_01606.
* Glutaminyl-tRNA <=> L-Glutamine. ATP + L-Glutamine + tRNA(Gln) <=> AMP + Diphosphate + Glutaminyl-tRNA (R03652, EC 6.1.1.18). Catalysed by glutaminyl-tRNA synthetase: J164_01016.
* 2-Dehydro-3-deoxy-L-fuconate <=> L-Fuconate. L-Fuconate <=> 2-Dehydro-3-deoxy-L-fuconate + H2O (R03688, EC 4.2.1.68). Catalysed by L-fuconate dehydratase: J164_04320.
* Aminoacetone <=> Methylglyoxal. Aminoacetone + H2O + Oxygen <=> Methylglyoxal + Ammonia + Hydrogen peroxide (R02529, EC 1.4.3.4). Catalysed by monoamine oxidase: J164_03586.
* Phylloquinone <=> Phylloquinol. Phylloquinone + NADH + H+ <=> Phylloquinol + NAD+ (R03816, EC 1.6.5.2). Catalysed by NAD(P)H dehydrogenase (quinone): J164_00200, J164_02380; NAD(P)H dehydrogenase (quinone): J164_01058, J164_03866; NAD(P)H dehydrogenase (quinone): J164_00454.
* Glutaminyl-tRNA <=> L-Glutamyl-tRNA(Gln). Glutaminyl-tRNA + L-Glutamate + Orthophosphate + ADP <=> L-Glutamyl-tRNA(Gln) + L-Glutamine + ATP + H2O (R03905, EC 6.3.5.7). Catalysed by aspartyl-tRNA(Asn)/glutamyl-tRNA(Gln) amidotransferase subunit A: J164_00421.
* 3'-CMP <=> Cytidine. 3'-CMP + H2O <=> Cytidine + Orthophosphate (R02370, EC 3.1.3.6). Catalysed by 5'/3'-nucleotidase: J164_01867.
* 2-Hydroxyglutarate <=> 2-Hydroxyglutaryl-CoA. Acetyl-CoA + 2-Hydroxyglutarate <=> Acetate + 2-Hydroxyglutaryl-CoA (R04000, EC 2.8.3.12). Catalysed by glutaconate CoA-transferase, subunit A: J164_00482; glutaconate CoA-transferase, subunit B: J164_00483.
* 3-Hydroxyisovaleryl-CoA <=> 3-Methylcrotonyl-CoA. 3-Hydroxyisovaleryl-CoA <=> 3-Methylcrotonyl-CoA + H2O (R04137, EC 4.2.1.17). Catalysed by 3-hydroxyacyl-CoA dehydrogenase / enoyl-CoA hydratase / 3-hydroxybutyryl-CoA epimerase: J164_01458.
* Globoside <=> alpha-D-Galactosyl-(1->4)-beta-D-galactosyl-(1->4)-beta-D-glucosyl-(1<->1)-ceramide. alpha-D-Galactosyl-(1->4)-beta-D-galactosyl-(1->4)-beta-D-glucosyl-(1<->1)-ceramide + N-Acetyl-D-galactosamine <=> Globoside + H2O (R04184, EC 3.2.1.52). Catalysed by hexosaminidase: J164_03235.
* (2S,3S)-3-Hydroxy-2-methylbutanoyl-CoA <=> 2-Methylacetoacetyl-CoA. (2S,3S)-3-Hydroxy-2-methylbutanoyl-CoA + NAD+ <=> 2-Methylacetoacetyl-CoA + NADH + H+ (R04203, EC 1.1.1.35). Catalysed by 3-hydroxyacyl-CoA dehydrogenase / enoyl-CoA hydratase / 3-hydroxybutyryl-CoA epimerase: J164_01458.
* (2S,3S)-3-Hydroxy-2-methylbutanoyl-CoA <=> 2-Methylbut-2-enoyl-CoA. (2S,3S)-3-Hydroxy-2-methylbutanoyl-CoA <=> 2-Methylbut-2-enoyl-CoA + H2O (R04204, EC 4.2.1.17). Catalysed by 3-hydroxyacyl-CoA dehydrogenase / enoyl-CoA hydratase / 3-hydroxybutyryl-CoA epimerase: J164_01458.
* (1E)-4-Oxobut-1-ene-1,2,4-tricarboxylate <=> (1E,3E)-4-Hydroxybuta-1,3-diene-1,2,4-tricarboxylate (R07839, EC 5.3.2.8). Catalysed by 4-oxalomesaconate tautomerase: J164_04284.
* O-1-Alk-1-enyl-2-acyl-sn-glycero-3-phosphoethanolamine <=> 1-Alkenyl-2-acylglycerol. O-1-Alk-1-enyl-2-acyl-sn-glycero-3-phosphoethanolamine + H2O <=> 1-Alkenyl-2-acylglycerol + Ethanolamine phosphate (R07381, EC 3.1.4.3). Catalysed by phospholipase C: J164_01146, J164_03317.
* 4-Carboxy-4-hydroxy-2-oxoadipate <=> (1E)-4-Oxobut-1-ene-1,2,4-tricarboxylate. 4-Carboxy-4-hydroxy-2-oxoadipate <=> (1E)-4-Oxobut-1-ene-1,2,4-tricarboxylate + H2O (R04478, EC 4.2.1.83). Catalysed by 4-oxalmesaconate hydratase: J164_04285.
* N-Acetyl-D-galactosaminyl-(N-acetylneuraminyl)-D-galactosyl-D-glucosylceramide <=> GM3. N-Acetyl-D-galactosaminyl-(N-acetylneuraminyl)-D-galactosyl-D-glucosylceramide + H2O <=> GM3 + N-Acetyl-D-galactosamine (R04586, EC 3.2.1.52). Catalysed by hexosaminidase: J164_03235.
* Phenylpropanoate <=> cis-3-(Carboxy-ethyl)-3,5-cyclo-hexadiene-1,2-diol. Phenylpropanoate + Oxygen + NADH + H+ <=> cis-3-(Carboxy-ethyl)-3,5-cyclo-hexadiene-1,2-diol + NAD+ (R06782, EC 1.14.12.19). Catalysed by 3-phenylpropionate/trans-cinnamate dioxygenase ferredoxin component: J164_03100.
* 5-Hydroxyindoleacetaldehyde <=> 5-Hydroxyindoleacetate. 5-Hydroxyindoleacetaldehyde + NAD+ + H2O <=> 5-Hydroxyindoleacetate + H+ + NADH (R04903, EC 1.2.1.3). Catalysed by aldehyde dehydrogenase (NAD+): J164_01005, J164_04370.
* 5-Hydroxykynurenamine <=> 4,6-Dihydroxyquinoline. 5-Hydroxykynurenamine + H2O + Oxygen <=> 4,6-Dihydroxyquinoline + Ammonia + Hydrogen peroxide + H2O (R04908, EC 1.4.3.4). Catalysed by monoamine oxidase: J164_03586.
* Se-Methyl-L-selenocysteine <=> Methaneselenol. Se-Methyl-L-selenocysteine + H2O <=> Pyruvate + Ammonia + Methaneselenol (R09366, EC 4.4.1.1). Catalysed by cystathionine gamma-lyase: J164_03761.
* L-Selenocysteine <=> L-Selenocystathionine. O-Phosphorylhomoserine + L-Selenocysteine <=> L-Selenocystathionine + Orthophosphate (R04944, EC 2.5.1.48). Catalysed by cystathionine gamma-synthase: J164_03200.
* Selenohomocysteine <=> L-Selenomethionine. Selenohomocysteine + 5-Methyltetrahydropteroyltri-L-glutamate <=> L-Selenomethionine + Tetrahydropteroyltri-L-glutamate (R09365, EC 2.1.1.13, 2.1.1.14). Catalysed by 5-methyltetrahydrofolate--homocysteine methyltransferase: J164_01708, J164_01709; 5-methyltetrahydropteroyltriglutamate--homocysteine methyltransferase: J164_00451.
* L-Selenomethionine <=> Methaneselenol. L-Selenomethionine + H2O <=> Methaneselenol + Ammonia + 2-Oxobutanoate (R04770, EC 4.4.1.1). Catalysed by cystathionine gamma-lyase: J164_03761.
* L-Selenomethionine <=> Selenomethionyl-tRNA(Met). ATP + L-Selenomethionine + tRNA(Met) <=> AMP + Diphosphate + Selenomethionyl-tRNA(Met) (R04773, EC 6.1.1.10). Catalysed by methionyl-tRNA synthetase: J164_01528.
* L-Selenocysteine <=> L-Selenocystathionine. O-Succinyl-L-homoserine + L-Selenocysteine <=> L-Selenocystathionine + Succinate (R04946, EC 2.5.1.48). Catalysed by cystathionine gamma-synthase: J164_03200.
* GA2 <=> Lactosylceramide. GA2 + H2O <=> Lactosylceramide + N-Acetyl-D-galactosamine (R03492, EC 3.2.1.52). Catalysed by hexosaminidase: J164_03235.
* Guanosine 3'-phosphate <=> Guanosine. Guanosine 3'-phosphate + H2O <=> Guanosine + Orthophosphate (R02148, EC 3.1.3.6). Catalysed by 5'/3'-nucleotidase: J164_01867.
* trans-3-Chloroacrylic acid <=> trans-3-Chloroallyl aldehyde. trans-3-Chloroallyl aldehyde + H2O <=> trans-3-Chloroacrylic acid + 2 H+ (R05237, EC 1.2.1.3). Catalysed by aldehyde dehydrogenase (NAD+): J164_01005, J164_04370.
* trans-3-Chloroallyl aldehyde <=> trans-3-Chloro-2-propene-1-ol. trans-3-Chloro-2-propene-1-ol + NAD+ <=> trans-3-Chloroallyl aldehyde + NADH + H+ (R05233, EC 1.1.1.1). Catalysed by S-(hydroxymethyl)glutathione dehydrogenase / alcohol dehydrogenase: J164_00769, J164_00853; alcohol dehydrogenase, propanol-preferring: J164_02991.
* cis-3-Chloroacrylic acid <=> cis-3-Chloroallyl aldehyde. cis-3-Chloroallyl aldehyde + H2O <=> cis-3-Chloroacrylic acid + 2 H+ (R05238, EC 1.2.1.3). Catalysed by aldehyde dehydrogenase (NAD+): J164_01005, J164_04370.
* cis-3-Chloroallyl aldehyde <=> cis-3-Chloro-2-propene-1-ol. cis-3-Chloro-2-propene-1-ol + NAD+ <=> cis-3-Chloroallyl aldehyde + NADH + H+ (R05234, EC 1.1.1.1). Catalysed by S-(hydroxymethyl)glutathione dehydrogenase / alcohol dehydrogenase: J164_00769, J164_00853; alcohol dehydrogenase, propanol-preferring: J164_02991.
* Chloroacetic acid <=> Chloroacetaldehyde. Chloroacetaldehyde + NAD+ + H2O <=> Chloroacetic acid + NADH + H+ (R05286, EC 1.2.1.3). Catalysed by aldehyde dehydrogenase (NAD+): J164_01005, J164_04370.
* L-Allothreonine <=> Glycine. L-Allothreonine <=> Glycine + Acetaldehyde (R06171, EC 4.1.2.48). Catalysed by threonine aldolase: J164_00596.
* 1-(1-Alkenyl)-sn-glycero-3-phosphoethanolamine <=> O-1-Alk-1-enyl-2-acyl-sn-glycero-3-phosphoethanolamine. O-1-Alk-1-enyl-2-acyl-sn-glycero-3-phosphoethanolamine + H2O <=> 1-(1-Alkenyl)-sn-glycero-3-phosphoethanolamine + Carboxylate (R07379, EC 3.1.1.4). Catalysed by phospholipase A1/A2: J164_01606.
* Linamarin <=> Acetone cyanohydrin. Linamarin + H2O <=> Acetone cyanohydrin + beta-D-Glucose (R10040, EC 3.2.1.21). Catalysed by beta-glucosidase: J164_01591, J164_01937, J164_03237, J164_04021, J164_04364.
* 2-Dehydro-3-deoxy-L-fuconate <=> 2,4-Diketo-3-deoxy-L-fuconate. 2-Dehydro-3-deoxy-L-fuconate + NAD+ <=> 2,4-Diketo-3-deoxy-L-fuconate + NADH + H+ (R10690, EC 1.1.1.434). Catalysed by 2-dehydro-3-deoxy-L-fuconate 4-dehydrogenase: J164_04318.
* (S)-2-Aminobutanoate <=> 2-Oxobutanoate. (S)-2-Aminobutanoate + 2-Oxoglutarate <=> 2-Oxobutanoate + L-Glutamate (R10991, EC 2.6.1.42). Catalysed by branched-chain amino acid aminotransferase: J164_01049.
* (S)-2-Aminobutanoate <=> gamma-L-Glutamyl-L-2-aminobutyrate. ATP + L-Glutamate + (S)-2-Aminobutanoate <=> ADP + Orthophosphate + gamma-L-Glutamyl-L-2-aminobutyrate (R10993, EC 6.3.2.2). Catalysed by glutamate---cysteine ligase: J164_00847.
* gamma-L-Glutamyl-L-2-aminobutyrate <=> Ophthalmate. ATP + gamma-L-Glutamyl-L-2-aminobutyrate + Glycine <=> ADP + Orthophosphate + Ophthalmate (R10994, EC 6.3.2.3). Catalysed by glutathione synthase: J164_03261.
* Oxamate <=> Oxalate. Oxamate + H2O <=> Oxalate + Ammonia (R11617, EC 3.5.1.126). Catalysed by oxamate amidohydrolase: J164_00420.
* H. pylori KDO2-lipid IVA <=> Stearoyl-KDO2-lipid IVA. Octadecanoyl-[acyl-carrier protein] + H. pylori KDO2-lipid IVA <=> Stearoyl-KDO2-lipid IVA + Acyl-carrier protein (R12193, EC 2.3.1.-). Catalysed by Kdo2-lipid IVA lauroyltransferase/acyltransferase: J164_03626, J164_03941.
* UDP-N-acetylmuramoyl-L-alanine <=> UDP-N-acetyl-alpha-D-muramoyl-L-alanyl-L-glutamate. ATP + UDP-N-acetylmuramoyl-L-alanine + L-Glutamate <=> ADP + Orthophosphate + UDP-N-acetyl-alpha-D-muramoyl-L-alanyl-L-glutamate (R12272, EC 6.3.2.53). Catalysed by UDP-N-acetylmuramoyl-L-alanine---L-glutamate ligase: J164_03068.
* UDP-N-acetyl-alpha-D-muramoyl-L-alanyl-L-glutamate <=> UDP-N-acetylmuramoyl-L-alanyl-D-glutamate. ATP + UDP-N-acetyl-alpha-D-muramoyl-L-alanyl-L-glutamate + H2O <=> AMP + Diphosphate + UDP-N-acetylmuramoyl-L-alanyl-D-glutamate (R12271, EC 5.1.1.23). Catalysed by UDP-N-acetyl-alpha-D-muramoyl-L-alanyl-L-glutamate epimerase: J164_03069.
* Daidzin <=> Daidzein. Daidzin + H2O <=> Daidzein + beta-D-Glucose (R13051, EC 3.2.1.21). Catalysed by beta-glucosidase: J164_01591, J164_01937, J164_03237, J164_04021, J164_04364.
* Acyl-[acyl-carrier protein] + Malonyl-[acyl-carrier protein] <=> 3-Oxoacyl-[acyl-carrier protein] + CO2 + Acyl-carrier protein (R02768, EC 2.3.1.179, 2.3.1.41). Catalysed by 3-oxoacyl-[acyl-carrier-protein] synthase I: J164_03783, J164_04214; 3-oxoacyl-[acyl-carrier-protein] synthase II: J164_01259.

[Other genes on the map]
* J164_02619: ubiquinol-cytochrome c reductase, iron-sulfur subunit [K00411; EC 7.1.1.8]
* J164_02618: Cytochrome b subunit of the bc complex [K00412]
* J164_02617: Cytochrome c1 [K00413]
* J164_02497: cyd operon protein YbgT [K00424; EC 7.1.1.7]
* J164_00293: Fatty-acid desaturase [K00507; EC 1.14.19.1]
* J164_01521: Delta-9 acyl-phospholipid desaturase [K00507; EC 1.14.19.1]
* J164_03813: ATP synthase F0 subcomplex A subunit [K02108]
* J164_03811: ATP synthase, F0 subunit b [K02109]
* J164_03812: ATP synthase, F0 subunit c [K02110]
* J164_03809: proton translocating ATP synthase, F1 alpha subunit [K02111; EC 7.1.2.2, 7.2.2.1]
* J164_03807: ATP synthase F1 subcomplex beta subunit [K02112; EC 7.1.2.2, 7.2.2.1]
* J164_03810: ATP synthase F1 subcomplex delta subunit [K02113]
* J164_03806: ATP synthase F1 subcomplex epsilon subunit [K02114]
* J164_03808: ATP synthase F1 subcomplex gamma subunit [K02115]
* J164_04036: Cytochrome oxidase assembly factor [K02258]
* J164_04038: cytochrome c oxidase, subunit I [K02274; EC 7.1.1.9]
* J164_04039: cytochrome c oxidase, subunit II [K02275; EC 7.1.1.9]
* J164_04035: Heme/copper-type cytochrome/quinol oxidase, subunit 3 [K02276; EC 7.1.1.9]
* J164_01398: cytochrome bo3 quinol oxidase subunit 3 [K02299]
* J164_01399: cytochrome bo3 quinol oxidase subunit 4 [K02300]
* J164_00895: peptidoglycan synthetase FtsI [K03587; EC 3.4.16.4]
* J164_03209: monofunctional biosynthetic peptidoglycan transglycosylase [K03814; EC 2.4.99.28]
* J164_00481: vanillate demethylase subunit A [K03862; EC 1.14.13.82]
* J164_00480: vanillate demethylase subunit B [K03863]
* J164_03973: NADH dehydrogenase, FAD-containing subunit [K03885; EC 1.6.5.9]
* J164_03267: penicillin-binding protein 1B [K05365; EC 2.4.99.28, 3.4.16.4]
* J164_03545: penicillin-binding protein, 1A family [K05366; EC 2.4.99.28, 3.4.16.4]
* J164_01278: penicillin-binding protein 1C [K05367; EC 2.4.99.28]
* J164_00776: peptidoglycan glycosyltransferase [K05515; EC 3.4.16.4]
* J164_00781: penicillin-binding protein 6, Serine peptidase, MEROPS family S11 [K07258; EC 3.4.16.4]
* J164_01370: D-Ala-D-Ala carboxypeptidase, Metallo peptidase, MEROPS family M15B [K07260; EC 3.4.17.14]
* J164_01826: Cytochrome c2 [K08738]
* J164_04087: Fatty acid desaturase [K22769; EC 1.14.19.-]
* J164_04088: Flavodoxin reductases (ferredoxin-NADPH reductases) family 1 [K22770]
* J164_03337: Siderophore synthetase component [K28704; EC 6.3.2.-]
* J164_01707: N-acyl-D-glucosamine 2-epimerase [K29027; EC 5.3.1.7]
* J164_04322: hypothetical protein [K29028; EC 5.1.3.29]
* J164_00245: L-lactate dehydrogenase (FMN-dependent) [K29125; EC 1.1.5.15]

The pathway described above: Metabolic pathways - Xanthomonas citri pv. citri MN12
KEGG pathway xcm01100

[Modules complete in this genome]
* Valine/isoleucine biosynthesis, pyruvate => valine / 2-oxobutanoate => isoleucine (M00019)
* Shikimate pathway, phosphoenolpyruvate + erythrose-4P => chorismate (M00022)
* Tryptophan biosynthesis, chorismate => tryptophan (M00023)
* Phenylalanine biosynthesis, chorismate => phenylpyruvate => phenylalanine (M00024)
* Tyrosine biosynthesis, chorismate => HPP => tyrosine (M00025)
* Riboflavin biosynthesis, plants and bacteria, GTP => riboflavin/FMN/FAD (M00125)
* Tetrahydrofolate biosynthesis, GTP => THF (M00126)
* Histidine biosynthesis, PRPP => histidine (M00026)
* Ornithine biosynthesis, glutamate => ornithine (M00028)
* Methionine degradation (M00035)
* De novo purine biosynthesis, PRPP + glutamine => IMP (M00048)
* Adenine ribonucleotide biosynthesis, IMP => ADP,ATP (M00049)
* Guanine ribonucleotide biosynthesis, IMP => GDP,GTP (M00050)
* Pyrimidine ribonucleotide biosynthesis, UMP => UDP/UTP,CDP/CTP (M00052)
* Deoxyribonucleotide biosynthesis, ADP/GDP/CDP/UDP => dATP/dGTP/dCTP/dUTP (M00053)
* Methionine salvage pathway (M00034)
* Leucine degradation, leucine => acetoacetate + acetyl-CoA (M00036)
* beta-Oxidation, acyl-CoA synthesis (M00086)
* Glucuronate degradation, glucuronate => pyruvate + glyceraldehyde-3P (M00061)
* CMP-KDO biosynthesis, ribulose-5P => CMP-KDO (M00063)
* Cytochrome bd ubiquinol oxidase (M00153)
* Cysteine biosynthesis, homocysteine + serine => cysteine (M00338)
* Tyrosine degradation, tyrosine => homogentisate (M00044)
* Histidine degradation, histidine => N-formiminoglutamate => glutamate (M00045)
* NADH:quinone oxidoreductase, prokaryotes (M00144)
* Succinate dehydrogenase, prokaryotes (M00149)
* Citrate cycle, first carbon oxidation, oxaloacetate => 2-oxoglutarate (M00010)
* Citrate cycle, second carbon oxidation, 2-oxoglutarate => oxaloacetate (M00011)
* Glyoxylate cycle (M00012)
* Glycolysis, core module involving three-carbon compounds (M00002)
* Pentose phosphate pathway (Pentose phosphate cycle) (M00004)
* PRPP biosynthesis, ribose-5P => PRPP (M00005)
* Pentose phosphate pathway, oxidative phase, glucose-6P => ribulose-5P (M00006)
* Glycolysis (Embden-Meyerhof pathway), glucose => pyruvate (M00001)
* Glutathione biosynthesis, glutamate => glutathione (M00118)
* Pantothenate biosynthesis, valine/L-aspartate => pantothenate (M00119)
* Pentose phosphate pathway, non-oxidative phase, fructose-6P => ribose-5P (M00007)
* Entner-Doudoroff pathway, glucose-6P => glyceraldehyde-3P + pyruvate (M00008)
* Citrate cycle (TCA cycle, Krebs cycle) (M00009)
* Proline biosynthesis, glutamate => proline (M00015)
* Lysine biosynthesis, succinyl-DAP pathway, aspartate => lysine (M00016)
* Threonine biosynthesis, aspartate => homoserine => threonine (M00018)
* Coenzyme A biosynthesis, pantothenate => CoA (M00120)
* Heme biosynthesis, plants and bacteria, glutamate => heme (M00121)
* Cobalamin biosynthesis, cobyrinate a,c-diamide => cobalamin (M00122)
* Biotin biosynthesis, pimeloyl-ACP/CoA => biotin (M00123)
* Assimilatory sulfate reduction, sulfate => H2S (M00176)
* Cytochrome bc1 complex respiratory unit (M00151)
* Cytochrome c oxidase, prokaryotes (M00155)
* UDP-Glc biosynthesis, Glc => UDP-Glc (M00549)
* Galactonate degradation, De Ley-Doudoroff pathway, galactonate => glycerate-3P (M00552)
* Betaine biosynthesis, choline => betaine (M00555)
* Glycine cleavage system (M00621)
* Cytochrome o ubiquinol oxidase (M00417)
* Isoleucine biosynthesis, threonine => 2-oxobutanoate => isoleucine (M00570)
* F-type ATPase, prokaryotes and chloroplasts (M00157)
* Leucine biosynthesis, 2-oxoisovalerate => 2-oxoisocaproate (M00432)
* Fatty acid biosynthesis, initiation (M00082)
* Fatty acid biosynthesis, elongation (M00083)
* CAM (Crassulacean acid metabolism), dark (M00168)
* Pyruvate oxidation, pyruvate => acetyl-CoA (M00307)
* beta-Oxidation (M00087)
* Phosphatidylethanolamine (PE) biosynthesis, PA => PS => PE (M00093)
* Siroheme biosynthesis, glutamyl-tRNA => siroheme (M00846)
* dTDP-L-Rha biosynthesis, Glc-1P => dTDP-L-Rha (M00793)
* Arginine biosynthesis, glutamate => acetylcitrulline => arginine (M00845)
* Lipoic acid biosynthesis, plants and bacteria, octanoyl-ACP => dihydrolipoyl-E2/H (M00881)
* Molybdenum cofactor biosynthesis, GTP => molybdenum cofactor (M00880)
* Pyrimidine deoxyribonucleotide biosynthesis, UDP => dTTP (M00938)
* Hydroxyproline degradation, trans-4-hydroxy-L-proline => 2-oxoglutarate (M00948)
* Proline degradation, proline => glutamate (M00970)
* UDP-GlcNAc biosynthesis, prokaryotes, Fru-6P => UDP-GlcNAc (M00909)
* Adenine ribonucleotide degradation, AMP => Urate (M00958)
* UDP-MurNAc biosynthesis, Fru-6P => UDP-MurNAc (M00995)
* PreQ1 biosynthesis, GTP => 7-Aminomethyl-7-deazaguanine (M00988)
* UDP-GlcA/GalA biosynthesis, UDP-Glc => UDP-GlcA => UDP-GalA (M00999)
* UDP-MurNAc biosynthesis, anhMurNAc => UDP-MurNAc (M00996)
* UDP-Galf biosynthesis, UDP-Glc => UDP-Galf (M01004)
* Methylcitrate cycle (M00982)
* GDP-Man biosynthesis, Fru-6P => GDP-Man (M01000)

[Related pathways]
* Glycolysis / Gluconeogenesis; Citrate cycle (TCA cycle); Pentose phosphate pathway; Pentose and glucuronate interconversions; Fructose and mannose metabolism; Galactose metabolism; Ascorbate and aldarate metabolism; Fatty acid biosynthesis; Fatty acid degradation; Ubiquinone and other terpenoid-quinone biosynthesis; Oxidative phosphorylation; Arginine biosynthesis; Purine metabolism; Pyrimidine metabolism; Alanine, aspartate and glutamate metabolism; Glycine, serine and threonine metabolism; Monobactam biosynthesis; Cysteine and methionine metabolism; Valine, leucine and isoleucine degradation; Valine, leucine and isoleucine biosynthesis; Lysine biosynthesis; Lysine degradation; Penicillin and cephalosporin biosynthesis; Arginine and proline metabolism; Carbapenem biosynthesis; Histidine metabolism; Tyrosine metabolism; Phenylalanine metabolism; Chlorocyclohexane and chlorobenzene degradation; Benzoate degradation; Fluorobenzoate degradation; Tryptophan metabolism; Phenylalanine, tyrosine and tryptophan biosynthesis; Novobiocin biosynthesis; beta-Alanine metabolism; Taurine and hypotaurine metabolism; Selenocompound metabolism; Cyanoamino acid metabolism; D-Amino acid metabolism; Glutathione metabolism; Starch and sucrose metabolism; Other glycan degradation; Amino sugar and nucleotide sugar metabolism; Streptomycin biosynthesis; Polyketide sugar unit biosynthesis; Acarbose and validamycin biosynthesis; Lipopolysaccharide biosynthesis; Biosynthesis of various nucleotide sugars; Exopolysaccharide biosynthesis; Peptidoglycan biosynthesis; Teichoic acid biosynthesis; Glycerolipid metabolism; Inositol phosphate metabolism; Glycerophospholipid metabolism; Ether lipid metabolism; alpha-Linolenic acid metabolism; Sphingolipid metabolism; Pyruvate metabolism; Xylene degradation; Toluene degradation; Chloroalkane and chloroalkene degradation; Naphthalene degradation; Aminobenzoate degradation; Glyoxylate and dicarboxylate metabolism; Nitrotoluene degradation; Propanoate metabolism; Styrene degradation; Butanoate metabolism; C5-Branched dibasic acid metabolism; One carbon pool by folate; Methane metabolism; Carbon fixation by Calvin cycle; Other carbon fixation pathways; Thiamine metabolism; Riboflavin metabolism; Vitamin B6 metabolism; Nicotinate and nicotinamide metabolism; Pantothenate and CoA biosynthesis; Biotin metabolism; Lipoic acid metabolism; Folate biosynthesis; Atrazine degradation; Porphyrin metabolism; Terpenoid backbone biosynthesis; Pinene, camphor and geraniol degradation; Nitrogen metabolism; Sulfur metabolism; Caprolactam degradation; Degradation of flavonoids; Biosynthesis of various siderophores; Steroid degradation; Biosynthesis of various alkaloids; Biosynthesis of various plant secondary metabolites; Biosynthesis of unsaturated fatty acids; Biosynthesis of siderophore group nonribosomal peptides
